Pathway: Lysosome - Sphingopyxis sp. YF1
KEGG pathway spyf04142
Organism: Sphingopyxis sp. YF1 (Prokaryotes > Bacteria > Alphaproteobacteria > Sphingopyxis)
Genes are placed on KEGG's reference pathway by orthology. The organism may not use every step.
Class: Cellular Processes > Transport and catabolism

Lysosomes are membrane-delimited organelles in animal cells serving as the cell's main digestive compartment to which all sorts of macromolecules are delivered for degradation. They contain more than 40 hydrolases in an acidic environment (pH of about 5). After synthesis in the ER, lysosomal enzymes are decorated with mannose-6-phosphate residues, which are recognized by mannose-6-phosphate receptors in the trans-Golgi network. They are packaged into clathrin-coated vesicles and are transported to late endosomes. Substances for digestion are acquired by the lysosomes via a series of processes including endocytosis, phagocytosis, and autophagy.

Genes:
- EAO27_16125: alpha-L-fucosidase [K01206; EC 3.2.1.51]
- EAO27_05620: N(4)-(beta-N-acetylglucosaminyl)-L-asparaginase [K01444; EC 3.5.1.26]
- EAO27_16060: formylglycine-generating enzyme family protein [K13444; EC 1.8.3.7]
